Path2Models BMID000000142585: Citrate cycle (TCA cycle)
Organism: Mycobacterium tuberculosis CTRI-2
26 reactions and 40 genes.
The model assigns no subsystems; reactions are grouped by the KEGG pathway of their KEGG reaction, so a group may be only a fragment of its pathway. Arrows are two-way because the pipeline did not curate directions.

reaction | equation | compartment | EC | gene rule | PMID
oxalosuccinate carboxy-lyase (2-oxoglutarate-forming) | H(+) + oxalatosuccinate(3-) <=> CO(2) + 2-oxoglutarate | intracellular | 1.1.1.41, 1.1.1.42, 4.1.1.- | MTCTRI2_0068 or MTCTRI2_3412 | -
2-oxoglutarate:ferredoxin oxidoreductase (decarboxylating) | 2 H(+) + CO(2) + 2 reduced ferredoxin + succinyl-CoA(5-) <=> CoA + 2 oxidized ferredoxin + 2-oxoglutarate | intracellular | 1.2.7.3 | MTCTRI2_2499 or MTCTRI2_2500 or MTCTRI2_0466 or MTCTRI2_0813 or MTCTRI2_2250 or MTCTRI2_3370 | -
Isocitrate:NAD+ oxidoreductase (decarboxylating) | NAD(+) + isocitrate(3-) <=> NADH(2-) + CO(2) + 2-oxoglutarate | intracellular | 1.1.1.286, 1.1.1.41 | MTCTRI2_0068 or MTCTRI2_3412 | -
R00621 | 2 H(+) + 2-oxoglutarate + Thiamine diphosphate <=> CO(2) + 3-Carboxy-1-hydroxypropyl-ThPP | intracellular | 1.2.4.2 | MTCTRI2_0466 or MTCTRI2_0813 or MTCTRI2_2250 or MTCTRI2_2499 or MTCTRI2_2500 or MTCTRI2_3370 | -
R03316 | [Dihydrolipoyllysine-residue succinyltransferase] S-succinyldihydrolipoyllysine + Thiamine diphosphate <=> 3-Carboxy-1-hydroxypropyl-ThPP + Enzyme N6-(lipoyl)lysine | intracellular | 1.2.4.2 | MTCTRI2_0466 or MTCTRI2_0813 or MTCTRI2_2250 or MTCTRI2_2499 or MTCTRI2_2500 or MTCTRI2_3370 | -
R03270 | H(+) + [Dihydrolipoyllysine-residue acetyltransferase] S-acetyldihydrolipoyllysine + Thiamine diphosphate <=> 2-Hydroxyethyl-ThPP + Enzyme N6-(lipoyl)lysine | intracellular | 1.2.4.1 | MTCTRI2_0866 or MTCTRI2_2277 or MTCTRI2_2542 or MTCTRI2_2543 or MTCTRI2_0466 or MTCTRI2_0813 or MTCTRI2_2541 or MTCTRI2_3370 | -
pyruvate:thiamin diphosphate acetaldehydetransferase (decarboxylating) | H(+) + H(+) + pyruvate + Thiamine diphosphate <=> CO(2) + 2-Hydroxyethyl-ThPP | intracellular | 1.2.4.1, 2.2.1.6, 4.1.1.1 | MTCTRI2_0866 or MTCTRI2_2277 or MTCTRI2_2542 or MTCTRI2_2543 or MTCTRI2_1852 or MTCTRI2_3064 or MTCTRI2_3065 or MTCTRI2_3538 or MTCTRI2_3575 or MTCTRI2_0466 or MTCTRI2_0813 or MTCTRI2_2541 or MTCTRI2_3370 | -
GTP:oxaloacetate carboxy-lyase (adding GTP;phosphoenolpyruvate-forming) | H(+) + oxaloacetate + GTP <=> CO(2) + GDP(2-) + phosphoenolpyruvate | intracellular | 4.1.1.32 | MTCTRI2_0215 | -
ITP:oxaloacetate carboxy-lyase (adding ITP; phosphoenolpyruvate-forming) | H(+) + CO(2) + phosphoenolpyruvate + IDP <=> ITP(3-) + oxaloacetate | intracellular | 4.1.1.32, 4.1.1.49 | MTCTRI2_0215 | -
Succinate:CoA ligase (IDP-forming) | H(+) + phosphate + IDP + succinyl-CoA(5-) <=> CoA + succinate(2-) + ITP(3-) | intracellular | 6.2.1.4 | MTCTRI2_0974 or MTCTRI2_0975 | -
Succinate:CoA ligase (ADP-forming) | ADP + phosphate + succinyl-CoA(5-) <=> CoA + succinate(2-) + ATP | intracellular | 6.2.1.4, 6.2.1.5 | MTCTRI2_0974 or MTCTRI2_0975 | -
Succinate:CoA ligase (GDP-forming) | H(+) + CoA + succinate(2-) + GTP <=> GDP(2-) + phosphate + succinyl-CoA(5-) | intracellular | 6.2.1.4 | MTCTRI2_0974 or MTCTRI2_0975 | -
succinyl-CoA:enzyme N6-(dihydrolipoyl)lysine S-succinyltransferase | dihydrolipoylprotein + succinyl-CoA(5-) <=> CoA + [Dihydrolipoyllysine-residue succinyltransferase] S-succinyldihydrolipoyllysine | intracellular | 2.3.1.61 | MTCTRI2_2250 or MTCTRI2_0466 or MTCTRI2_0813 or MTCTRI2_2499 or MTCTRI2_2500 or MTCTRI2_3370 | -
Succinate:ubiquinone oxidoreductase | succinate(2-) + Ubiquinone <=> Ubiquinol + fumarate(2-) | intracellular | 1.3.5.1 | MTCTRI2_0252 or MTCTRI2_0253 or MTCTRI2_1594 or MTCTRI2_1595 or MTCTRI2_1596 or MTCTRI2_1597 or MTCTRI2_3384 or MTCTRI2_3385 or MTCTRI2_3386 or MTCTRI2_3387 | -
(S)-malate hydro-lyase (fumarate-forming) | H2O + fumarate(2-) <=> (S)-malate | intracellular | 4.2.1.2 | MTCTRI2_1128 | -
(S)-malate:NAD+ oxidoreductase | H(+) + NADH(2-) + oxaloacetate <=> NAD(+) + (S)-malate | intracellular | 1.1.1.299, 1.1.1.37, 1.1.1.38 | MTCTRI2_1271 | -
enzyme N6-(dihydrolipoyl)lysine:NAD+ oxidoreductase | H(+) + NADH(2-) + Enzyme N6-(lipoyl)lysine <=> dihydrolipoylprotein + NAD(+) | intracellular | 1.8.1.4 | MTCTRI2_0466 or MTCTRI2_0813 or MTCTRI2_3370 or MTCTRI2_2250 or MTCTRI2_2499 or MTCTRI2_2500 or MTCTRI2_0866 or MTCTRI2_2277 or MTCTRI2_2541 or MTCTRI2_2542 or MTCTRI2_2543 | -
acetyl-CoA:enzyme N6-(dihydrolipoyl)lysine S-acetyltransferase | dihydrolipoylprotein + acetyl-CoA(4-) <=> CoA + [Dihydrolipoyllysine-residue acetyltransferase] S-acetyldihydrolipoyllysine | intracellular | 2.3.1.12 | MTCTRI2_2541 or MTCTRI2_0466 or MTCTRI2_0813 or MTCTRI2_0866 or MTCTRI2_2277 or MTCTRI2_2542 or MTCTRI2_2543 or MTCTRI2_3370 | -
acetyl-CoA:oxaloacetate C-acetyltransferase (thioester-hydrolysing) | H2O + acetyl-CoA(4-) + oxaloacetate <=> H(+) + CoA + citrate | intracellular | 2.3.3.1, 2.3.3.3, 4.1.3.7 | MTCTRI2_0912 or MTCTRI2_0919 or MTCTRI2_1162 or MTCTRI2_2544 or MTCTRI2_3139 | -
citrate hydro-lyase (cis-aconitate-forming) | H2O + cis-aconitate(3-) <=> citrate | intracellular | 4.2.1.3, 4.2.1.4 | MTCTRI2_1513 | -
acetyl-CoA:oxaloacetate C-acetyltransferase [(pro-S)-carboxymethyl-forming, ADP-phosphorylating] | CoA + citrate + ATP <=> acetyl-CoA(4-) + oxaloacetate + ADP + phosphate | intracellular | 2.3.3.8, 4.1.3.6 | MTCTRI2_0912 or MTCTRI2_0919 or MTCTRI2_1162 or MTCTRI2_2544 or MTCTRI2_3139 | -
pyruvate:ferredoxin 2-oxidoreductase (CoA-acetylating) | H(+) + CO(2) + reduced ferredoxin + acetyl-CoA(4-) <=> CoA + oxidized ferredoxin + pyruvate | intracellular | 1.2.7.-, 1.2.7.1 | MTCTRI2_0466 or MTCTRI2_0813 or MTCTRI2_0866 or MTCTRI2_2277 or MTCTRI2_2541 or MTCTRI2_2542 or MTCTRI2_2543 or MTCTRI2_3370 | -
Pyruvate:carbon-dioxide ligase (ADP-forming) | pyruvate + ATP + bicarbonate <=> H(+) + oxaloacetate + ADP + phosphate | intracellular | 6.4.1.1 | MTCTRI2_3025 | -
ATP:oxaloacetate carboxy-lyase (transphosphorylating;phosphoenolpyruvate-forming) | CO(2) + ADP + phosphoenolpyruvate <=> ATP + oxaloacetate | intracellular | 4.1.1.49 | MTCTRI2_0215 | -
Isocitrate:NADP+ oxidoreductase | H(+) + oxalatosuccinate(3-) + NADPH <=> NADP(+) + isocitrate(3-) | intracellular | 1.1.1.42 | MTCTRI2_0068 or MTCTRI2_3412 | -
isocitrate hydro-lyase (cis-aconitate-forming) | H2O + cis-aconitate(3-) <=> isocitrate(3-) | intracellular | 4.2.1.3 | MTCTRI2_1513 | -

Genes: MTCTRI2_0866, MTCTRI2_2277, MTCTRI2_2542, MTCTRI2_2543, MTCTRI2_1852, MTCTRI2_3064, MTCTRI2_3065, MTCTRI2_3538, MTCTRI2_3575, MTCTRI2_0466, MTCTRI2_0813, MTCTRI2_2541, MTCTRI2_3370, MTCTRI2_2250, MTCTRI2_2499, MTCTRI2_2500, MTCTRI2_0215, MTCTRI2_0974, MTCTRI2_0975, MTCTRI2_0068, MTCTRI2_3412, MTCTRI2_1128, MTCTRI2_1513, MTCTRI2_0912, MTCTRI2_0919, MTCTRI2_1162, MTCTRI2_2544, MTCTRI2_3139, MTCTRI2_1271, MTCTRI2_3025, MTCTRI2_0252, MTCTRI2_0253, MTCTRI2_1594, MTCTRI2_1595, MTCTRI2_1596, MTCTRI2_1597, MTCTRI2_3384, MTCTRI2_3385, MTCTRI2_3386, MTCTRI2_3387